Nicotinate and nicotinamide metabolism - Burkholderia cenocepacia DWS 37E-2
KEGG pathway bcew00760
Organism: Burkholderia cenocepacia DWS 37E-2 (Prokaryotes > Bacteria > Betaproteobacteria > Burkholderia)
Projected from a reference pathway through KEGG orthologs, so not all of it need apply to this organism.
Class: Metabolism > Metabolism of cofactors and vitamins

NAD biosynthesis, aspartate => quinolinate => NAD (module M00115, complete in this genome)
Step 1: L-Aspartate => Iminoaspartate. L-Aspartate + Oxygen <=> Iminoaspartate + Hydrogen peroxide (R00481, EC 1.4.3.16). Catalysed by L-aspartate oxidase: nadB (DM40_140). Alternatively: L-Aspartate + NAD+ <=> Iminoaspartate + NADH + H+ (R07410, EC 1.4.1.21). Catalysed by aspartate dehydrogenase: DM40_4673. Alternatively: L-Aspartate + NADP+ <=> Iminoaspartate + NADPH + H+ (R07407, EC 1.4.1.21). Catalysed by aspartate dehydrogenase: DM40_4673.
Step 2: Iminoaspartate => Quinolinate. Quinolinate + 2 H2O + Orthophosphate <=> Iminoaspartate + Glycerone phosphate (R04292, EC 2.5.1.72). Catalysed by quinolinate synthase: nadA (DM40_142).
Step 3: Quinolinate => Nicotinate D-ribonucleotide. Nicotinate D-ribonucleotide + Diphosphate + CO2 <=> Quinolinate + 5-Phospho-alpha-D-ribose 1-diphosphate (R03348, EC 2.4.2.19). Catalysed by nicotinate-nucleotide pyrophosphorylase (carboxylating): nadC (DM40_141).
Step 4: Nicotinate D-ribonucleotide <=> Deamino-NAD+. ATP + Nicotinate D-ribonucleotide <=> Diphosphate + Deamino-NAD+ (R03005, EC 2.7.7.1, 2.7.7.18). Catalysed by nicotinate-nucleotide adenylyltransferase: DM40_2949; bifunctional NMN adenylyltransferase/nudix hydrolase: DM40_4847.
Step 5: Deamino-NAD+ => NAD+. ATP + Deamino-NAD+ + Ammonia <=> AMP + Diphosphate + NAD+ (R00189, EC 6.3.1.5). Catalysed by NAD+ synthase: nadE (DM40_3126). Alternatively: ATP + Deamino-NAD+ + L-Glutamine + H2O <=> AMP + Diphosphate + NAD+ + L-Glutamate (R00257, EC 6.3.5.1). Catalysed by NAD+ synthase (glutamine-hydrolysing): nadE (DM40_48).

Further reactions
Nicotinate => 6-Hydroxynicotinate. Nicotinate + H2O + 2 Ferricytochrome <=> 6-Hydroxynicotinate + 2 Ferrocytochrome + 2 H+ (R09473, EC 1.17.2.1). Catalysed by nicotinate dehydrogenase subunit A: DM40_5851; nicotinate dehydrogenase subunit B: DM40_5850.
Succinate semialdehyde => Succinate. Succinate semialdehyde + NAD+ + H2O <=> Succinate + NADH + H+ (R00713, EC 1.2.1.16). Catalysed by succinate-semialdehyde dehydrogenase / glutarate-semialdehyde dehydrogenase: DM40_4396, DM40_5799, DM40_1177, gabD (DM40_3194).
Succinate semialdehyde => Succinate. Succinate semialdehyde + NADP+ + H2O <=> Succinate + NADPH + H+ (R00714, EC 1.2.1.16, 1.2.1.79). Catalysed by succinate-semialdehyde dehydrogenase / glutarate-semialdehyde dehydrogenase: DM40_4396, DM40_5799, DM40_1177, gabD.
Nicotinate D-ribonucleotide <=> Nicotinate. Nicotinate D-ribonucleotide + Diphosphate + ADP + Orthophosphate <=> Nicotinate + 5-Phospho-alpha-D-ribose 1-diphosphate + ATP + H2O + H+ (R01724, EC 6.3.4.21). Catalysed by nicotinate phosphoribosyltransferase: pncB (DM40_1763).
Nicotinate D-ribonucleotide => Nicotinate D-ribonucleoside. Nicotinate D-ribonucleotide + H2O <=> Nicotinate D-ribonucleoside + Orthophosphate (R03346, EC 3.1.3.5). Catalysed by 5'/3'-nucleotidase: surE (DM40_3527), surE (DM40_2421).
Nicotinamide => Nicotinate. Nicotinamide + H2O <=> Nicotinate + Ammonia (R01268, EC 3.5.1.19). Catalysed by nicotinamidase/pyrazinamidase: DM40_2505.
Nicotinamide D-ribonucleotide <=> NAD+. ATP + Nicotinamide D-ribonucleotide <=> Diphosphate + NAD+ (R00137, EC 2.7.7.1, 2.7.7.18). Catalysed by nicotinate-nucleotide adenylyltransferase: DM40_2949; bifunctional NMN adenylyltransferase/nudix hydrolase: DM40_4847.
NAD+ => NADP+. ATP + NAD+ <=> ADP + NADP+ (R00104, EC 2.7.1.23). Catalysed by NAD+ kinase: DM40_1436.
NAD+ <=> NADP+. NADPH + NAD+ + H+ <=> NADP+ + NADH + H+ (R13176, EC 7.1.1.1). Catalysed by proton-translocating NAD(P)+ transhydrogenase subunit alpha: pntA (DM40_5302); proton-translocating NAD(P)+ transhydrogenase subunit beta: pntB (DM40_5303).
Nicotinamide D-ribonucleotide => Nicotinate D-ribonucleotide. Nicotinamide D-ribonucleotide + H2O <=> Nicotinate D-ribonucleotide + Ammonia (R02322, EC 3.5.1.42). Catalysed by nicotinamide-nucleotide amidase: ygaD (DM40_1332).
Nicotinamide D-ribonucleotide => Nicotinamide-beta-riboside. Nicotinamide D-ribonucleotide + H2O <=> Nicotinamide-beta-riboside + Orthophosphate (R02323, EC 3.1.3.5). Catalysed by 5'/3'-nucleotidase: surE.

Compounds on the reference map, across all species
NAD+; NADP+; Pyruvate; Succinate; L-Aspartate; Glycerone phosphate; Fumarate; Nicotinamide; Propanoate; Succinate semialdehyde; Nicotinate; 4-Aminobutanoate; Nicotinamide D-ribonucleotide; Nicotine; Deamino-NAD+; 2,3-Dimethylmaleate; 6-Hydroxynicotinate; (S)-6-Hydroxynicotine; 2,5-Dihydroxypyridine; Nicotinate D-ribonucleotide; 6-Hydroxypseudooxynicotine; Maleic acid; Maleamate; Methylitaconate; 1-Methylnicotinamide; 2-Methyleneglutarate; (R)-6-Hydroxynicotine; 2,6-Dihydroxypyridine; Nicotinamide-beta-riboside; 2,3,6-Trihydroxypyridine; (2R,3S)-2,3-Dimethylmalate; Quinolinate; 6-Oxo-1,4,5,6-tetrahydronicotinate; Nicotinurate; Iminoaspartate; Nicotinate D-ribonucleoside; N1-Methyl-2-pyridone-5-carboxamide; N1-Methyl-4-pyridone-5-carboxamide; 1-Methylpyrrolinium; 2,6-Dihydroxynicotinate; 2,6-Dihydroxypseudooxynicotine; 4-Methylaminobutyrate; 2,6-Dihydroxy-N-methylmyosmine; Blue pigment; 2-Formylglutarate; (R)-Nicotine; (S)-2-(Hydroxymethyl)glutarate; N-Formylmaleamic acid; 4-Oxo-1-(3-pyridyl)-1-butanone; 3-Succinoylpyridine; 6-Hydroxy-3-succinoylpyridine; Pseudooxynicotine; 3,3'-Bipyridine-2,2',5,5',6,6'-hexol; 5-(N-Methyl-4,5-dihydro-1H-pyrrol-2-yl)pyridin-2-ol; N-Methylmyosmine

Modules complete in this genome
NAD biosynthesis, aspartate => quinolinate => NAD (M00115)

Related pathways
Citrate cycle (TCA cycle); Alanine, aspartate and glutamate metabolism; Tryptophan metabolism; Pyruvate metabolism; C5-Branched dibasic acid metabolism
